# Cysteine and methionine metabolism - Streptomyces sp. HP-A2021
KEGG pathway sthp00270
Organism: Streptomyces sp. HP-A2021 (Prokaryotes > Bacteria > Actinomycetota > Streptomyces)
Derived from the reference map by orthology, which does not show that the pathway is active here.
Only part of this genome's gene assignments is listed here.
Class: Metabolism > Amino acid metabolism

Cysteine and methionine are sulfur-containing amino acids. Cysteine is synthesized from serine through different pathways in different organism groups. In bacteria and plants, cysteine is converted from serine (via acetylserine) by transfer of hydrogen sulfide. In animals, methionine-derived homocysteine is used as sulfur source and its condensation product with serine (cystathionine) is converted to cysteine. Cysteine is metabolized to pyruvate in multiple routes. Methionine is an essential amino acid, which animals cannot synthesize. In bacteria and plants, methionine is synthesized from aspartate. S-Adenosylmethionine (SAM), synthesized from methionine and ATP, is a methyl group donor in many important transfer reactions including DNA methylation for regulation of gene expression. SAM may also be used to regenerate methionine in the methionine salvage pathway.

## Methionine degradation (module M00035, partly present)
Step 1: L-Methionine => S-Adenosyl-L-methionine. Orthophosphate + Diphosphate + S-Adenosyl-L-methionine <=> ATP + L-Methionine + H2O (R00177, EC 2.5.1.6). Catalysed by S-adenosylmethionine synthetase: metK (MQE23_05675), metK (MQE23_36290).
Step 2: S-Adenosyl-L-methionine => S-Adenosyl-L-homocysteine. Reaction R04858.
Step 3: S-Adenosyl-L-homocysteine => L-Homocysteine. S-Adenosyl-L-homocysteine + H2O <=> Adenosine + L-Homocysteine (R00192, EC 3.13.2.1). Catalysed by adenosylhomocysteinase: ahcY (MQE23_05655), ahcY (MQE23_26925).
Step 4: L-Serine + L-Homocysteine => L-Cystathionine. L-Serine + L-Homocysteine <=> L-Cystathionine + H2O (R01290, EC 4.2.1.22). Catalysed by cystathionine beta-synthase: MQE23_26590.

## Further reactions
- S-Methyl-5-thio-D-ribose 1-phosphate <=> S-Methyl-5-thio-D-ribulose 1-phosphate (R04420, EC 5.3.1.23). Catalysed by methylthioribose-1-phosphate isomerase: mtnA (MQE23_26985).
- 4-Phospho-L-aspartate => L-Aspartate 4-semialdehyde. L-Aspartate 4-semialdehyde + Orthophosphate + NADP+ <=> 4-Phospho-L-aspartate + NADPH + H+ (R02291, EC 1.2.1.11). Catalysed by aspartate-semialdehyde dehydrogenase: MQE23_29225.
- L-Homoserine => O-Phospho-L-homoserine. ATP + L-Homoserine <=> ADP + O-Phospho-L-homoserine (R01771, EC 2.7.1.39). Catalysed by homoserine kinase: thrB (MQE23_14680).
- L-Homocysteine => L-Methionine. S-Methyl-L-methionine + L-Homocysteine <=> 2 L-Methionine (R11063, EC 2.1.1.10). Catalysed by homocysteine S-methyltransferase: mmuM (MQE23_10370).
- (S)-2-Aminobutanoate => gamma-L-Glutamyl-L-2-aminobutyrate. ATP + L-Glutamate + (S)-2-Aminobutanoate <=> ADP + Orthophosphate + gamma-L-Glutamyl-L-2-aminobutyrate (R10993, EC 6.3.2.2). Catalysed by glutamate---cysteine ligase: egtA (MQE23_05895).
- 3-Sulfino-L-alanine => 3-Sulfinylpyruvate. 3-Sulfino-L-alanine + 2-Oxoglutarate <=> 3-Sulfinylpyruvate + L-Glutamate (R02619, EC 2.6.1.1). Catalysed by aspartate aminotransferase: MQE23_18220.
- L-Cysteine <=> Mercaptopyruvate. L-Cysteine + 2-Oxoglutarate <=> Mercaptopyruvate + Glutamate (R00896, EC 2.6.1.1). Catalysed by aspartate aminotransferase: MQE23_18220.
- L-Cysteate <=> 3-Sulfopyruvate. L-Cysteate + 2-Oxoglutarate <=> 3-Sulfopyruvate + L-Glutamate (R02433, EC 2.6.1.1). Catalysed by aspartate aminotransferase: MQE23_18220.
- O-Phospho-L-serine <=> 3-Phosphonooxypyruvate. O-Phospho-L-serine + 2-Oxoglutarate <=> 3-Phosphonooxypyruvate + L-Glutamate (R04173, EC 2.6.1.52). Catalysed by phosphoserine aminotransferase: serC (MQE23_24995).
